incomplete reductive TCA cycle in Phycisphaera mikurensis
Subsystem of Phycisphaera-mikurensis (paromita98/RECONSTRUCTION-OF-GENOME-SCALE-METABOLIC-MODEL), a genome-scale metabolic model of Phycisphaera mikurensis. It holds 11 reactions and 6 genes.

1. (S)-malate:NAD+ oxidoreductase, EC 1.1.1.37
   NAD + L-Malate <-> H+ + NADH + Oxaloacetate  (cytosol)
   Genes: NC_017080_1_2152902_2153867
   KEGG R00342; MetaNetX MNXR101439

2. (S)-malate hydro-lyase (fumarate-forming), EC 4.2.1.2
   L-Malate <-> H2O + Fumarate  (cytosol)
   Genes: NC_017080_1_1795643_1797055
   KEGG R01082; MetaNetX MNXR99705

3. fumarate reductase, EC 1.3.5.1
   Fumarate + Menaquinol 8 -> Succinate + Menaquinone 8  (cytosol)
   Genes: NC_017080_1_1790169_1789537 or NC_017080_1_2702126_2700492

4. Succinate:CoA ligase (ADP-forming), EC 6.2.1.5
   ATP + CoA + Succinate <-> ADP + Phosphate + Succinyl-CoA  (cytosol)
   Genes: NC_017080_1_2636373_2637563 and NC_017080_1_2712057_2711149
   KEGG R00405; MetaNetX MNXR104635

5. 2-oxoglutarate synthase, EC 1.2.7.3, 1.2.7.9
   CO2 + H+ + Succinyl-CoA + 2 Reducedferredoxin <-> 2-Oxoglutarate + CoA + 2 Oxidizedferredoxin  (cytosol)

6. fumarate reductase complex (i.e. FRD, involved in anaerobic respiration, repressed in aerobic respiration), EC 1.3.5.1
   Succinate + Ubiquinone-8 -> Fumarate + Ubiquinol-8  (cytosol)
   Genes: NC_017080_1_1790169_1789537 or NC_017080_1_2702126_2700492

7. fumarate reductase, EC 1.3.5.1
   Fumarate + 2-Demethylmenaquinol 8 -> Succinate + 2-Demethylmenaquinone 8  (cytosol)
   Genes: NC_017080_1_1790169_1789537 or NC_017080_1_2702126_2700492

8. Succinic dehydrogenase, EC 1.3.5.1
   Succinate + Ubiquinone-6 -> Fumarate + Ubiquinol-6  (cytosol)
   Genes: NC_017080_1_1790169_1789537 or NC_017080_1_2702126_2700492

9. succinate dehydrogenase (menaquinol 7:0 proton), EC 1.3.5.1
   Fumarate [cytosol] + mql7 [extracellular space] <-> Succinate [cytosol] + Menaquinone 7 [extracellular space]
   Genes: NC_017080_1_1790169_1789537 or NC_017080_1_2702126_2700492

10. succinate dehydrogenase (methylmenaquinol 7: 0proton), EC 1.3.5.1
   Fumarate [cytosol] + methymenaquinol 7 [extracellular space] -> Succinate [cytosol] + methylmenaquinone 7 [extracellular space]
   Genes: NC_017080_1_1790169_1789537 or NC_017080_1_2702126_2700492

11. Itaconate:CoA ligase (ADP-forming), EC 6.2.1.5
   H+ + ATP + CoA + Itaconate <-> ADP + Phosphate + Itaconyl-CoA  (cytosol)
   Genes: NC_017080_1_2636373_2637563 and NC_017080_1_2712057_2711149
   KEGG R02404; MetaNetX MNXR100884